# Cardiolipin Biosynthesis CL(14:0/14:0/16:1(11Z)/26:1(11Z)) (PW008187)

Organism: Saccharomyces cerevisiae S288C
Source: YMDB

## Proteins
Probable 1-acyl-sn-glycerol-3-phosphate acyltransferase (SLC1, YDL052C, P33333); Glycerol-3-phosphate O-acyltransferase 1 (GPT1, YBL011W, P32784); Glycerol-3-phosphate O-acyltransferase 2 (GPT2, YKR067W, P36148); Lysophospholipid acyltransferase (ALE1, YOR175C, Q08548); CDP-diacylglycerol--glycerol-3-phosphate 3-phosphatidyltransferase (PGS1, YCL004W, P25578); Phosphatidate cytidylyltransferase (CDS1, YBR029C, P38221); Cardiolipin synthase (CRD1, YDL142C, Q07560); Lipase 5 (TGL5, YOR081C, Q12043); Lipase 4 (TGL4, YKR089C, P36165); Phosphatidylglycerophosphatase GEP4, mitochondrial (GEP4, YHR100C, P38812); Taz1p (N1NWI7); Cld1p (N1P9W4); Mitochondrial distribution and morphology protein 35 (MDM35, YKL053C-A, O60200); Mitochondrial distribution and morphology protein 10 (MDM10, YAL010C, P18409); Maintenance of mitochondrial morphology protein 1 (MMM1, YLL006W, P41800); Mitochondrial distribution and morphology protein 34 (MDM34, YGL219C, P53083); Phosphatidate cytidylyltransferase, mitochondrial (TAM41, YGR046W, P53230); Protein UPS1, mitochondrial (UPS1, YLR193C, Q05776); Lysophosphatidic acid:oleoyl-CoA acyltransferase 1 (LOA1, YPR139C, Q06508); Mitochondrial distribution and morphology protein 12 (MDM12, YOL009C, Q92328)

## Metabolites
Coenzyme A; Glycerol 3-phosphate; Pyrophosphate; LPA(16:0/0:0); Cytidine triphosphate; Palmityl-CoA; Dihydroxyacetone phosphate; Cytidine monophosphate; NADPH; NADP; hexadec-2-enoyl-CoA; palmitoyl-CoA; hydron; water; phosphate; PA(16:0/16:1(9Z)); CL(14:0/14:0/16:1(11Z)/26:1(11Z)); 1-MLCL(0:0/16:0/16:0/16:0); 2-MLCL(16:0/16:0/16:0/0:0); CDP-DG(14:0/14:0); CDP-DG(16:1(11Z)/26:1(11Z)); PA(14:0/14:0); PG(14:0/14:0); Glycerone phosphate; PGP(14:0/14:0)

## Reactions of these enzymes among the pathway's metabolites
1. PA(14:0/14:0) + hydron + Cytidine triphosphate => Pyrophosphate + CDP-DG(14:0/14:0); enzyme: Phosphatidate cytidylyltransferase (CDS1), Phosphatidate cytidylyltransferase, mitochondrial (TAM41)
2. CDP-DG(14:0/14:0) + Glycerol 3-phosphate => PGP(14:0/14:0) + hydron + Cytidine monophosphate; enzyme: CDP-diacylglycerol--glycerol-3-phosphate 3-phosphatidyltransferase (PGS1)
3. PGP(14:0/14:0) + water => phosphate + PG(14:0/14:0); enzyme: Phosphatidylglycerophosphatase GEP4, mitochondrial (GEP4)
4. PG(14:0/14:0) + CDP-DG(16:1(11Z)/26:1(11Z)) => Cytidine monophosphate + Hydrogen Ion + CL(14:0/14:0/16:1(11Z)/26:1(11Z)); enzyme: Cardiolipin synthase (CRD1)
5. CL(14:0/14:0/16:1(11Z)/26:1(11Z)) => 1-MLCL(0:0/16:0/16:0/16:0); enzyme: Cld1p (N1P9W4)
6. 2-MLCL(16:0/16:0/16:0/0:0) => CL(14:0/14:0/16:1(11Z)/26:1(11Z)); enzyme: Taz1p (N1NWI7)